Diacylglycerol O-acyltransferase (Diacylglycerol O-acyltransferase 1, DGAT1, UniProt O75907) (part 24 of 91)

Organism: Homo sapiens

Reactions catalysed:
DG(16:1(9Z)/22:4(7Z,10Z,13Z,16Z)/0:0) + cis-Vaccenoyl-CoA => TG(16:1(9Z)/22:4(7Z,10Z,13Z,16Z)/18:1(11Z)) + Coenzyme A
DG(16:1(9Z)/22:4(7Z,10Z,13Z,16Z)/0:0) + Oleoyl-CoA => TG(16:1(9Z)/22:4(7Z,10Z,13Z,16Z)/18:1(9Z)) + Coenzyme A
DG(16:1(9Z)/22:4(7Z,10Z,13Z,16Z)/0:0) + Gondoyl-CoA => TG(16:1(9Z)/22:4(7Z,10Z,13Z,16Z)/20:1(11Z)) + Coenzyme A
DG(16:1(9Z)/22:4(7Z,10Z,13Z,16Z)/0:0) + Meadoyl-CoA => TG(16:1(9Z)/22:4(7Z,10Z,13Z,16Z)/20:3(5Z,8Z,11Z)) + Coenzyme A
DG(16:1(9Z)/22:4(7Z,10Z,13Z,16Z)/0:0) + Erucoyl-CoA => TG(16:1(9Z)/22:4(7Z,10Z,13Z,16Z)/22:1(13Z)) + Coenzyme A
DG(16:1(9Z)/22:4(7Z,10Z,13Z,16Z)/0:0) + Nervonoyl-CoA => TG(16:1(9Z)/22:4(7Z,10Z,13Z,16Z)/24:1(15Z)) + Coenzyme A
DG(16:1(9Z)/22:4(7Z,10Z,13Z,16Z)/0:0) + Linoleoyl-CoA => TG(16:1(9Z)/22:4(7Z,10Z,13Z,16Z)/18:2(9Z,12Z)) + Coenzyme A
DG(16:1(9Z)/22:4(7Z,10Z,13Z,16Z)/0:0) + γ-Linolenoyl-CoA => TG(16:1(9Z)/22:4(7Z,10Z,13Z,16Z)/18:3(6Z,9Z,12Z)) + Coenzyme A
DG(16:1(9Z)/22:4(7Z,10Z,13Z,16Z)/0:0) + Arachidonyl-CoA => TG(16:1(9Z)/22:4(7Z,10Z,13Z,16Z)/20:4(5Z,8Z,11Z,14Z)) + Coenzyme A
DG(16:1(9Z)/22:4(7Z,10Z,13Z,16Z)/0:0) + Docosadienoyl-CoA => TG(16:1(9Z)/22:4(7Z,10Z,13Z,16Z)/22:2(13Z,16Z)) + Coenzyme A
DG(16:1(9Z)/22:4(7Z,10Z,13Z,16Z)/0:0) + Adrenoyl-CoA => TG(16:1(9Z)/22:4(7Z,10Z,13Z,16Z)/22:4(7Z,10Z,13Z,16Z)) + Coenzyme A
DG(16:1(9Z)/22:4(7Z,10Z,13Z,16Z)/0:0) + Osbondoyl-CoA => TG(16:1(9Z)/22:4(7Z,10Z,13Z,16Z)/22:5(4Z,7Z,10Z,13Z,16Z)) + Coenzyme A
DG(16:1(9Z)/22:4(7Z,10Z,13Z,16Z)/0:0) + α-Linolenoyl-CoA => TG(16:1(9Z)/22:4(7Z,10Z,13Z,16Z)/18:3(9Z,12Z,15Z)) + Coenzyme A
DG(16:1(9Z)/22:4(7Z,10Z,13Z,16Z)/0:0) + Stearidonoyl-CoA => TG(16:1(9Z)/22:4(7Z,10Z,13Z,16Z)/18:4(6Z,9Z,12Z,15Z)) + Coenzyme A
DG(16:1(9Z)/22:4(7Z,10Z,13Z,16Z)/0:0) + Eicosatetraenoyl-CoA => TG(16:1(9Z)/22:4(7Z,10Z,13Z,16Z)/20:4(8Z,11Z,14Z,17Z)) + Coenzyme A
DG(16:1(9Z)/22:4(7Z,10Z,13Z,16Z)/0:0) + Eicosapentaenoyl-CoA => TG(16:1(9Z)/22:4(7Z,10Z,13Z,16Z)/20:5(5Z,8Z,11Z,14Z,17Z)) + Coenzyme A
DG(16:1(9Z)/22:4(7Z,10Z,13Z,16Z)/0:0) + Clupanodonoyl-CoA => TG(16:1(9Z)/22:4(7Z,10Z,13Z,16Z)/22:5(7Z,10Z,13Z,16Z,19Z)) + Coenzyme A
DG(16:1(9Z)/22:4(7Z,10Z,13Z,16Z)/0:0) + Docosahexaenoyl-CoA => TG(16:1(9Z)/22:4(7Z,10Z,13Z,16Z)/22:6(4Z,7Z,10Z,13Z,16Z,19Z)) + Coenzyme A
DG(16:1(9Z)/22:5(4Z,7Z,10Z,13Z,16Z)/0:0) + Palmitoleyl-CoA => TG(16:1(9Z)/22:5(4Z,7Z,10Z,13Z,16Z)/16:1(9Z)) + Coenzyme A
DG(16:1(9Z)/22:5(4Z,7Z,10Z,13Z,16Z)/0:0) + cis-Vaccenoyl-CoA => TG(16:1(9Z)/22:5(4Z,7Z,10Z,13Z,16Z)/18:1(11Z)) + Coenzyme A
DG(16:1(9Z)/22:5(4Z,7Z,10Z,13Z,16Z)/0:0) + Oleoyl-CoA => TG(16:1(9Z)/22:5(4Z,7Z,10Z,13Z,16Z)/18:1(9Z)) + Coenzyme A
DG(16:1(9Z)/22:5(4Z,7Z,10Z,13Z,16Z)/0:0) + Gondoyl-CoA => TG(16:1(9Z)/22:5(4Z,7Z,10Z,13Z,16Z)/20:1(11Z)) + Coenzyme A
DG(16:1(9Z)/22:5(4Z,7Z,10Z,13Z,16Z)/0:0) + Meadoyl-CoA => TG(16:1(9Z)/22:5(4Z,7Z,10Z,13Z,16Z)/20:3(5Z,8Z,11Z)) + Coenzyme A
DG(16:1(9Z)/22:5(4Z,7Z,10Z,13Z,16Z)/0:0) + Erucoyl-CoA => TG(16:1(9Z)/22:5(4Z,7Z,10Z,13Z,16Z)/22:1(13Z)) + Coenzyme A
DG(16:1(9Z)/22:5(4Z,7Z,10Z,13Z,16Z)/0:0) + Nervonoyl-CoA => TG(16:1(9Z)/22:5(4Z,7Z,10Z,13Z,16Z)/24:1(15Z)) + Coenzyme A
DG(16:1(9Z)/22:5(4Z,7Z,10Z,13Z,16Z)/0:0) + Linoleoyl-CoA => TG(16:1(9Z)/22:5(4Z,7Z,10Z,13Z,16Z)/18:2(9Z,12Z)) + Coenzyme A
DG(16:1(9Z)/22:5(4Z,7Z,10Z,13Z,16Z)/0:0) + γ-Linolenoyl-CoA => TG(16:1(9Z)/22:5(4Z,7Z,10Z,13Z,16Z)/18:3(6Z,9Z,12Z)) + Coenzyme A
DG(16:1(9Z)/22:5(4Z,7Z,10Z,13Z,16Z)/0:0) + Arachidonyl-CoA => TG(16:1(9Z)/22:5(4Z,7Z,10Z,13Z,16Z)/20:4(5Z,8Z,11Z,14Z)) + Coenzyme A
DG(16:1(9Z)/22:5(4Z,7Z,10Z,13Z,16Z)/0:0) + Docosadienoyl-CoA => TG(16:1(9Z)/22:5(4Z,7Z,10Z,13Z,16Z)/22:2(13Z,16Z)) + Coenzyme A
DG(16:1(9Z)/22:5(4Z,7Z,10Z,13Z,16Z)/0:0) + Adrenoyl-CoA => TG(16:1(9Z)/22:5(4Z,7Z,10Z,13Z,16Z)/22:4(7Z,10Z,13Z,16Z)) + Coenzyme A
DG(16:1(9Z)/22:5(4Z,7Z,10Z,13Z,16Z)/0:0) + Osbondoyl-CoA => TG(16:1(9Z)/22:5(4Z,7Z,10Z,13Z,16Z)/22:5(4Z,7Z,10Z,13Z,16Z)) + Coenzyme A
DG(16:1(9Z)/22:5(4Z,7Z,10Z,13Z,16Z)/0:0) + α-Linolenoyl-CoA => TG(16:1(9Z)/22:5(4Z,7Z,10Z,13Z,16Z)/18:3(9Z,12Z,15Z)) + Coenzyme A
DG(16:1(9Z)/22:5(4Z,7Z,10Z,13Z,16Z)/0:0) + Stearidonoyl-CoA => TG(16:1(9Z)/22:5(4Z,7Z,10Z,13Z,16Z)/18:4(6Z,9Z,12Z,15Z)) + Coenzyme A
DG(16:1(9Z)/22:5(4Z,7Z,10Z,13Z,16Z)/0:0) + Eicosatetraenoyl-CoA => TG(16:1(9Z)/22:5(4Z,7Z,10Z,13Z,16Z)/20:4(8Z,11Z,14Z,17Z)) + Coenzyme A
DG(16:1(9Z)/22:5(4Z,7Z,10Z,13Z,16Z)/0:0) + Eicosapentaenoyl-CoA => TG(16:1(9Z)/22:5(4Z,7Z,10Z,13Z,16Z)/20:5(5Z,8Z,11Z,14Z,17Z)) + Coenzyme A
DG(16:1(9Z)/22:5(4Z,7Z,10Z,13Z,16Z)/0:0) + Clupanodonoyl-CoA => TG(16:1(9Z)/22:5(4Z,7Z,10Z,13Z,16Z)/22:5(7Z,10Z,13Z,16Z,19Z)) + Coenzyme A
DG(16:1(9Z)/22:5(4Z,7Z,10Z,13Z,16Z)/0:0) + Docosahexaenoyl-CoA => TG(16:1(9Z)/22:5(4Z,7Z,10Z,13Z,16Z)/22:6(4Z,7Z,10Z,13Z,16Z,19Z)) + Coenzyme A
DG(16:1(9Z)/18:3(9Z,12Z,15Z)/0:0) + Palmitoleyl-CoA => TG(16:1(9Z)/18:3(9Z,12Z,15Z)/16:1(9Z)) + Coenzyme A
DG(16:1(9Z)/18:3(9Z,12Z,15Z)/0:0) + cis-Vaccenoyl-CoA => TG(16:1(9Z)/18:3(9Z,12Z,15Z)/18:1(11Z)) + Coenzyme A
DG(16:1(9Z)/18:3(9Z,12Z,15Z)/0:0) + Oleoyl-CoA => TG(16:1(9Z)/18:3(9Z,12Z,15Z)/18:1(9Z)) + Coenzyme A
DG(16:1(9Z)/18:3(9Z,12Z,15Z)/0:0) + Gondoyl-CoA => TG(16:1(9Z)/18:3(9Z,12Z,15Z)/20:1(11Z)) + Coenzyme A
DG(16:1(9Z)/18:3(9Z,12Z,15Z)/0:0) + Meadoyl-CoA => TG(16:1(9Z)/18:3(9Z,12Z,15Z)/20:3(5Z,8Z,11Z)) + Coenzyme A
DG(16:1(9Z)/18:3(9Z,12Z,15Z)/0:0) + Erucoyl-CoA => TG(16:1(9Z)/18:3(9Z,12Z,15Z)/22:1(13Z)) + Coenzyme A
DG(16:1(9Z)/18:3(9Z,12Z,15Z)/0:0) + Nervonoyl-CoA => TG(16:1(9Z)/18:3(9Z,12Z,15Z)/24:1(15Z)) + Coenzyme A
DG(16:1(9Z)/18:3(9Z,12Z,15Z)/0:0) + Linoleoyl-CoA => TG(16:1(9Z)/18:3(9Z,12Z,15Z)/18:2(9Z,12Z)) + Coenzyme A
DG(16:1(9Z)/18:3(9Z,12Z,15Z)/0:0) + γ-Linolenoyl-CoA => TG(16:1(9Z)/18:3(9Z,12Z,15Z)/18:3(6Z,9Z,12Z)) + Coenzyme A
DG(16:1(9Z)/18:3(9Z,12Z,15Z)/0:0) + Arachidonyl-CoA => TG(16:1(9Z)/18:3(9Z,12Z,15Z)/20:4(5Z,8Z,11Z,14Z)) + Coenzyme A
DG(16:1(9Z)/18:3(9Z,12Z,15Z)/0:0) + Docosadienoyl-CoA => TG(16:1(9Z)/18:3(9Z,12Z,15Z)/22:2(13Z,16Z)) + Coenzyme A
DG(16:1(9Z)/18:3(9Z,12Z,15Z)/0:0) + Adrenoyl-CoA => TG(16:1(9Z)/18:3(9Z,12Z,15Z)/22:4(7Z,10Z,13Z,16Z)) + Coenzyme A
DG(16:1(9Z)/18:3(9Z,12Z,15Z)/0:0) + Osbondoyl-CoA => TG(16:1(9Z)/18:3(9Z,12Z,15Z)/22:5(4Z,7Z,10Z,13Z,16Z)) + Coenzyme A
DG(16:1(9Z)/18:3(9Z,12Z,15Z)/0:0) + α-Linolenoyl-CoA => TG(16:1(9Z)/18:3(9Z,12Z,15Z)/18:3(9Z,12Z,15Z)) + Coenzyme A
DG(16:1(9Z)/18:3(9Z,12Z,15Z)/0:0) + Stearidonoyl-CoA => TG(16:1(9Z)/18:3(9Z,12Z,15Z)/18:4(6Z,9Z,12Z,15Z)) + Coenzyme A
DG(16:1(9Z)/18:3(9Z,12Z,15Z)/0:0) + Eicosatetraenoyl-CoA => TG(16:1(9Z)/18:3(9Z,12Z,15Z)/20:4(8Z,11Z,14Z,17Z)) + Coenzyme A
DG(16:1(9Z)/18:3(9Z,12Z,15Z)/0:0) + Eicosapentaenoyl-CoA => TG(16:1(9Z)/18:3(9Z,12Z,15Z)/20:5(5Z,8Z,11Z,14Z,17Z)) + Coenzyme A
DG(16:1(9Z)/18:3(9Z,12Z,15Z)/0:0) + Clupanodonoyl-CoA => TG(16:1(9Z)/18:3(9Z,12Z,15Z)/22:5(7Z,10Z,13Z,16Z,19Z)) + Coenzyme A
DG(16:1(9Z)/18:3(9Z,12Z,15Z)/0:0) + Docosahexaenoyl-CoA => TG(16:1(9Z)/18:3(9Z,12Z,15Z)/22:6(4Z,7Z,10Z,13Z,16Z,19Z)) + Coenzyme A
DG(16:1(9Z)/18:4(6Z,9Z,12Z,15Z)/0:0) + Palmitoleyl-CoA => TG(16:1(9Z)/18:4(6Z,9Z,12Z,15Z)/16:1(9Z)) + Coenzyme A
DG(16:1(9Z)/18:4(6Z,9Z,12Z,15Z)/0:0) + cis-Vaccenoyl-CoA => TG(16:1(9Z)/18:4(6Z,9Z,12Z,15Z)/18:1(11Z)) + Coenzyme A
DG(16:1(9Z)/18:4(6Z,9Z,12Z,15Z)/0:0) + Oleoyl-CoA => TG(16:1(9Z)/18:4(6Z,9Z,12Z,15Z)/18:1(9Z)) + Coenzyme A
DG(16:1(9Z)/18:4(6Z,9Z,12Z,15Z)/0:0) + Gondoyl-CoA => TG(16:1(9Z)/18:4(6Z,9Z,12Z,15Z)/20:1(11Z)) + Coenzyme A
DG(16:1(9Z)/18:4(6Z,9Z,12Z,15Z)/0:0) + Meadoyl-CoA => TG(16:1(9Z)/18:4(6Z,9Z,12Z,15Z)/20:3(5Z,8Z,11Z)) + Coenzyme A
DG(16:1(9Z)/18:4(6Z,9Z,12Z,15Z)/0:0) + Erucoyl-CoA => TG(16:1(9Z)/18:4(6Z,9Z,12Z,15Z)/22:1(13Z)) + Coenzyme A
DG(16:1(9Z)/18:4(6Z,9Z,12Z,15Z)/0:0) + Nervonoyl-CoA => TG(16:1(9Z)/18:4(6Z,9Z,12Z,15Z)/24:1(15Z)) + Coenzyme A
DG(16:1(9Z)/18:4(6Z,9Z,12Z,15Z)/0:0) + Linoleoyl-CoA => TG(16:1(9Z)/18:4(6Z,9Z,12Z,15Z)/18:2(9Z,12Z)) + Coenzyme A
DG(16:1(9Z)/18:4(6Z,9Z,12Z,15Z)/0:0) + γ-Linolenoyl-CoA => TG(16:1(9Z)/18:4(6Z,9Z,12Z,15Z)/18:3(6Z,9Z,12Z)) + Coenzyme A
DG(16:1(9Z)/18:4(6Z,9Z,12Z,15Z)/0:0) + Arachidonyl-CoA => TG(16:1(9Z)/18:4(6Z,9Z,12Z,15Z)/20:4(5Z,8Z,11Z,14Z)) + Coenzyme A
DG(16:1(9Z)/18:4(6Z,9Z,12Z,15Z)/0:0) + Docosadienoyl-CoA => TG(16:1(9Z)/18:4(6Z,9Z,12Z,15Z)/22:2(13Z,16Z)) + Coenzyme A
DG(16:1(9Z)/18:4(6Z,9Z,12Z,15Z)/0:0) + Adrenoyl-CoA => TG(16:1(9Z)/18:4(6Z,9Z,12Z,15Z)/22:4(7Z,10Z,13Z,16Z)) + Coenzyme A
DG(16:1(9Z)/18:4(6Z,9Z,12Z,15Z)/0:0) + Osbondoyl-CoA => TG(16:1(9Z)/18:4(6Z,9Z,12Z,15Z)/22:5(4Z,7Z,10Z,13Z,16Z)) + Coenzyme A
DG(16:1(9Z)/18:4(6Z,9Z,12Z,15Z)/0:0) + α-Linolenoyl-CoA => TG(16:1(9Z)/18:4(6Z,9Z,12Z,15Z)/18:3(9Z,12Z,15Z)) + Coenzyme A
DG(16:1(9Z)/18:4(6Z,9Z,12Z,15Z)/0:0) + Stearidonoyl-CoA => TG(16:1(9Z)/18:4(6Z,9Z,12Z,15Z)/18:4(6Z,9Z,12Z,15Z)) + Coenzyme A
DG(16:1(9Z)/18:4(6Z,9Z,12Z,15Z)/0:0) + Eicosatetraenoyl-CoA => TG(16:1(9Z)/18:4(6Z,9Z,12Z,15Z)/20:4(8Z,11Z,14Z,17Z)) + Coenzyme A
DG(16:1(9Z)/18:4(6Z,9Z,12Z,15Z)/0:0) + Eicosapentaenoyl-CoA => TG(16:1(9Z)/18:4(6Z,9Z,12Z,15Z)/20:5(5Z,8Z,11Z,14Z,17Z)) + Coenzyme A
DG(16:1(9Z)/18:4(6Z,9Z,12Z,15Z)/0:0) + Clupanodonoyl-CoA => TG(16:1(9Z)/18:4(6Z,9Z,12Z,15Z)/22:5(7Z,10Z,13Z,16Z,19Z)) + Coenzyme A
DG(16:1(9Z)/18:4(6Z,9Z,12Z,15Z)/0:0) + Docosahexaenoyl-CoA => TG(16:1(9Z)/18:4(6Z,9Z,12Z,15Z)/22:6(4Z,7Z,10Z,13Z,16Z,19Z)) + Coenzyme A
DG(16:1(9Z)/20:4(8Z,11Z,14Z,17Z)/0:0) + Palmitoleyl-CoA => TG(16:1(9Z)/20:4(8Z,11Z,14Z,17Z)/16:1(9Z)) + Coenzyme A
DG(16:1(9Z)/20:4(8Z,11Z,14Z,17Z)/0:0) + cis-Vaccenoyl-CoA => TG(16:1(9Z)/20:4(8Z,11Z,14Z,17Z)/18:1(11Z)) + Coenzyme A
DG(16:1(9Z)/20:4(8Z,11Z,14Z,17Z)/0:0) + Oleoyl-CoA => TG(16:1(9Z)/20:4(8Z,11Z,14Z,17Z)/18:1(9Z)) + Coenzyme A
DG(16:1(9Z)/20:4(8Z,11Z,14Z,17Z)/0:0) + Gondoyl-CoA => TG(16:1(9Z)/20:4(8Z,11Z,14Z,17Z)/20:1(11Z)) + Coenzyme A
DG(16:1(9Z)/20:4(8Z,11Z,14Z,17Z)/0:0) + Meadoyl-CoA => TG(16:1(9Z)/20:4(8Z,11Z,14Z,17Z)/20:3(5Z,8Z,11Z)) + Coenzyme A
DG(16:1(9Z)/20:4(8Z,11Z,14Z,17Z)/0:0) + Erucoyl-CoA => TG(16:1(9Z)/20:4(8Z,11Z,14Z,17Z)/22:1(13Z)) + Coenzyme A
DG(16:1(9Z)/20:4(8Z,11Z,14Z,17Z)/0:0) + Nervonoyl-CoA => TG(16:1(9Z)/20:4(8Z,11Z,14Z,17Z)/24:1(15Z)) + Coenzyme A
DG(16:1(9Z)/20:4(8Z,11Z,14Z,17Z)/0:0) + Linoleoyl-CoA => TG(16:1(9Z)/20:4(8Z,11Z,14Z,17Z)/18:2(9Z,12Z)) + Coenzyme A
DG(16:1(9Z)/20:4(8Z,11Z,14Z,17Z)/0:0) + γ-Linolenoyl-CoA => TG(16:1(9Z)/20:4(8Z,11Z,14Z,17Z)/18:3(6Z,9Z,12Z)) + Coenzyme A
DG(16:1(9Z)/20:4(8Z,11Z,14Z,17Z)/0:0) + Arachidonyl-CoA => TG(16:1(9Z)/20:4(8Z,11Z,14Z,17Z)/20:4(5Z,8Z,11Z,14Z)) + Coenzyme A
DG(16:1(9Z)/20:4(8Z,11Z,14Z,17Z)/0:0) + Docosadienoyl-CoA => TG(16:1(9Z)/20:4(8Z,11Z,14Z,17Z)/22:2(13Z,16Z)) + Coenzyme A
DG(16:1(9Z)/20:4(8Z,11Z,14Z,17Z)/0:0) + Adrenoyl-CoA => TG(16:1(9Z)/20:4(8Z,11Z,14Z,17Z)/22:4(7Z,10Z,13Z,16Z)) + Coenzyme A
DG(16:1(9Z)/20:4(8Z,11Z,14Z,17Z)/0:0) + Osbondoyl-CoA => TG(16:1(9Z)/20:4(8Z,11Z,14Z,17Z)/22:5(4Z,7Z,10Z,13Z,16Z)) + Coenzyme A
DG(16:1(9Z)/20:4(8Z,11Z,14Z,17Z)/0:0) + α-Linolenoyl-CoA => TG(16:1(9Z)/20:4(8Z,11Z,14Z,17Z)/18:3(9Z,12Z,15Z)) + Coenzyme A
DG(16:1(9Z)/20:4(8Z,11Z,14Z,17Z)/0:0) + Stearidonoyl-CoA => TG(16:1(9Z)/20:4(8Z,11Z,14Z,17Z)/18:4(6Z,9Z,12Z,15Z)) + Coenzyme A
DG(16:1(9Z)/20:4(8Z,11Z,14Z,17Z)/0:0) + Eicosatetraenoyl-CoA => TG(16:1(9Z)/20:4(8Z,11Z,14Z,17Z)/20:4(8Z,11Z,14Z,17Z)) + Coenzyme A
DG(16:1(9Z)/20:4(8Z,11Z,14Z,17Z)/0:0) + Eicosapentaenoyl-CoA => TG(16:1(9Z)/20:4(8Z,11Z,14Z,17Z)/20:5(5Z,8Z,11Z,14Z,17Z)) + Coenzyme A
DG(16:1(9Z)/20:4(8Z,11Z,14Z,17Z)/0:0) + Clupanodonoyl-CoA => TG(16:1(9Z)/20:4(8Z,11Z,14Z,17Z)/22:5(7Z,10Z,13Z,16Z,19Z)) + Coenzyme A
DG(16:1(9Z)/20:4(8Z,11Z,14Z,17Z)/0:0) + Docosahexaenoyl-CoA => TG(16:1(9Z)/20:4(8Z,11Z,14Z,17Z)/22:6(4Z,7Z,10Z,13Z,16Z,19Z)) + Coenzyme A
DG(16:1(9Z)/20:5(5Z,8Z,11Z,14Z,17Z)/0:0) + Palmitoleyl-CoA => TG(16:1(9Z)/20:5(5Z,8Z,11Z,14Z,17Z)/16:1(9Z)) + Coenzyme A
DG(16:1(9Z)/20:5(5Z,8Z,11Z,14Z,17Z)/0:0) + cis-Vaccenoyl-CoA => TG(16:1(9Z)/20:5(5Z,8Z,11Z,14Z,17Z)/18:1(11Z)) + Coenzyme A
DG(16:1(9Z)/20:5(5Z,8Z,11Z,14Z,17Z)/0:0) + Oleoyl-CoA => TG(16:1(9Z)/20:5(5Z,8Z,11Z,14Z,17Z)/18:1(9Z)) + Coenzyme A
DG(16:1(9Z)/20:5(5Z,8Z,11Z,14Z,17Z)/0:0) + Gondoyl-CoA => TG(16:1(9Z)/20:5(5Z,8Z,11Z,14Z,17Z)/20:1(11Z)) + Coenzyme A
DG(16:1(9Z)/20:5(5Z,8Z,11Z,14Z,17Z)/0:0) + Meadoyl-CoA => TG(16:1(9Z)/20:5(5Z,8Z,11Z,14Z,17Z)/20:3(5Z,8Z,11Z)) + Coenzyme A
DG(16:1(9Z)/20:5(5Z,8Z,11Z,14Z,17Z)/0:0) + Erucoyl-CoA => TG(16:1(9Z)/20:5(5Z,8Z,11Z,14Z,17Z)/22:1(13Z)) + Coenzyme A
DG(16:1(9Z)/20:5(5Z,8Z,11Z,14Z,17Z)/0:0) + Nervonoyl-CoA => TG(16:1(9Z)/20:5(5Z,8Z,11Z,14Z,17Z)/24:1(15Z)) + Coenzyme A
DG(16:1(9Z)/20:5(5Z,8Z,11Z,14Z,17Z)/0:0) + Linoleoyl-CoA => TG(16:1(9Z)/20:5(5Z,8Z,11Z,14Z,17Z)/18:2(9Z,12Z)) + Coenzyme A
DG(16:1(9Z)/20:5(5Z,8Z,11Z,14Z,17Z)/0:0) + γ-Linolenoyl-CoA => TG(16:1(9Z)/20:5(5Z,8Z,11Z,14Z,17Z)/18:3(6Z,9Z,12Z)) + Coenzyme A
DG(16:1(9Z)/20:5(5Z,8Z,11Z,14Z,17Z)/0:0) + Arachidonyl-CoA => TG(16:1(9Z)/20:5(5Z,8Z,11Z,14Z,17Z)/20:4(5Z,8Z,11Z,14Z)) + Coenzyme A
DG(16:1(9Z)/20:5(5Z,8Z,11Z,14Z,17Z)/0:0) + Docosadienoyl-CoA => TG(16:1(9Z)/20:5(5Z,8Z,11Z,14Z,17Z)/22:2(13Z,16Z)) + Coenzyme A
DG(16:1(9Z)/20:5(5Z,8Z,11Z,14Z,17Z)/0:0) + Adrenoyl-CoA => TG(16:1(9Z)/20:5(5Z,8Z,11Z,14Z,17Z)/22:4(7Z,10Z,13Z,16Z)) + Coenzyme A
DG(16:1(9Z)/20:5(5Z,8Z,11Z,14Z,17Z)/0:0) + Osbondoyl-CoA => TG(16:1(9Z)/20:5(5Z,8Z,11Z,14Z,17Z)/22:5(4Z,7Z,10Z,13Z,16Z)) + Coenzyme A
DG(16:1(9Z)/20:5(5Z,8Z,11Z,14Z,17Z)/0:0) + α-Linolenoyl-CoA => TG(16:1(9Z)/20:5(5Z,8Z,11Z,14Z,17Z)/18:3(9Z,12Z,15Z)) + Coenzyme A
DG(16:1(9Z)/20:5(5Z,8Z,11Z,14Z,17Z)/0:0) + Stearidonoyl-CoA => TG(16:1(9Z)/20:5(5Z,8Z,11Z,14Z,17Z)/18:4(6Z,9Z,12Z,15Z)) + Coenzyme A
DG(16:1(9Z)/20:5(5Z,8Z,11Z,14Z,17Z)/0:0) + Eicosatetraenoyl-CoA => TG(16:1(9Z)/20:5(5Z,8Z,11Z,14Z,17Z)/20:4(8Z,11Z,14Z,17Z)) + Coenzyme A
DG(16:1(9Z)/20:5(5Z,8Z,11Z,14Z,17Z)/0:0) + Eicosapentaenoyl-CoA => TG(16:1(9Z)/20:5(5Z,8Z,11Z,14Z,17Z)/20:5(5Z,8Z,11Z,14Z,17Z)) + Coenzyme A
DG(16:1(9Z)/20:5(5Z,8Z,11Z,14Z,17Z)/0:0) + Clupanodonoyl-CoA => TG(16:1(9Z)/20:5(5Z,8Z,11Z,14Z,17Z)/22:5(7Z,10Z,13Z,16Z,19Z)) + Coenzyme A
DG(16:1(9Z)/20:5(5Z,8Z,11Z,14Z,17Z)/0:0) + Docosahexaenoyl-CoA => TG(16:1(9Z)/20:5(5Z,8Z,11Z,14Z,17Z)/22:6(4Z,7Z,10Z,13Z,16Z,19Z)) + Coenzyme A
DG(16:1(9Z)/22:5(7Z,10Z,13Z,16Z,19Z)/0:0) + Palmitoleyl-CoA => TG(16:1(9Z)/22:5(7Z,10Z,13Z,16Z,19Z)/16:1(9Z)) + Coenzyme A
DG(16:1(9Z)/22:5(7Z,10Z,13Z,16Z,19Z)/0:0) + cis-Vaccenoyl-CoA => TG(16:1(9Z)/22:5(7Z,10Z,13Z,16Z,19Z)/18:1(11Z)) + Coenzyme A
DG(16:1(9Z)/22:5(7Z,10Z,13Z,16Z,19Z)/0:0) + Oleoyl-CoA => TG(16:1(9Z)/22:5(7Z,10Z,13Z,16Z,19Z)/18:1(9Z)) + Coenzyme A
DG(16:1(9Z)/22:5(7Z,10Z,13Z,16Z,19Z)/0:0) + Gondoyl-CoA => TG(16:1(9Z)/22:5(7Z,10Z,13Z,16Z,19Z)/20:1(11Z)) + Coenzyme A
DG(16:1(9Z)/22:5(7Z,10Z,13Z,16Z,19Z)/0:0) + Meadoyl-CoA => TG(16:1(9Z)/22:5(7Z,10Z,13Z,16Z,19Z)/20:3(5Z,8Z,11Z)) + Coenzyme A
DG(16:1(9Z)/22:5(7Z,10Z,13Z,16Z,19Z)/0:0) + Erucoyl-CoA => TG(16:1(9Z)/22:5(7Z,10Z,13Z,16Z,19Z)/22:1(13Z)) + Coenzyme A
DG(16:1(9Z)/22:5(7Z,10Z,13Z,16Z,19Z)/0:0) + Nervonoyl-CoA => TG(16:1(9Z)/22:5(7Z,10Z,13Z,16Z,19Z)/24:1(15Z)) + Coenzyme A
DG(16:1(9Z)/22:5(7Z,10Z,13Z,16Z,19Z)/0:0) + Linoleoyl-CoA => TG(16:1(9Z)/22:5(7Z,10Z,13Z,16Z,19Z)/18:2(9Z,12Z)) + Coenzyme A
DG(16:1(9Z)/22:5(7Z,10Z,13Z,16Z,19Z)/0:0) + γ-Linolenoyl-CoA => TG(16:1(9Z)/22:5(7Z,10Z,13Z,16Z,19Z)/18:3(6Z,9Z,12Z)) + Coenzyme A
DG(16:1(9Z)/22:5(7Z,10Z,13Z,16Z,19Z)/0:0) + Arachidonyl-CoA => TG(16:1(9Z)/22:5(7Z,10Z,13Z,16Z,19Z)/20:4(5Z,8Z,11Z,14Z)) + Coenzyme A
DG(16:1(9Z)/22:5(7Z,10Z,13Z,16Z,19Z)/0:0) + Docosadienoyl-CoA => TG(16:1(9Z)/22:5(7Z,10Z,13Z,16Z,19Z)/22:2(13Z,16Z)) + Coenzyme A
DG(16:1(9Z)/22:5(7Z,10Z,13Z,16Z,19Z)/0:0) + Adrenoyl-CoA => TG(16:1(9Z)/22:5(7Z,10Z,13Z,16Z,19Z)/22:4(7Z,10Z,13Z,16Z)) + Coenzyme A
DG(16:1(9Z)/22:5(7Z,10Z,13Z,16Z,19Z)/0:0) + Osbondoyl-CoA => TG(16:1(9Z)/22:5(7Z,10Z,13Z,16Z,19Z)/22:5(4Z,7Z,10Z,13Z,16Z)) + Coenzyme A
DG(16:1(9Z)/22:5(7Z,10Z,13Z,16Z,19Z)/0:0) + α-Linolenoyl-CoA => TG(16:1(9Z)/22:5(7Z,10Z,13Z,16Z,19Z)/18:3(9Z,12Z,15Z)) + Coenzyme A
DG(16:1(9Z)/22:5(7Z,10Z,13Z,16Z,19Z)/0:0) + Stearidonoyl-CoA => TG(16:1(9Z)/22:5(7Z,10Z,13Z,16Z,19Z)/18:4(6Z,9Z,12Z,15Z)) + Coenzyme A
DG(16:1(9Z)/22:5(7Z,10Z,13Z,16Z,19Z)/0:0) + Eicosatetraenoyl-CoA => TG(16:1(9Z)/22:5(7Z,10Z,13Z,16Z,19Z)/20:4(8Z,11Z,14Z,17Z)) + Coenzyme A
DG(16:1(9Z)/22:5(7Z,10Z,13Z,16Z,19Z)/0:0) + Eicosapentaenoyl-CoA => TG(16:1(9Z)/22:5(7Z,10Z,13Z,16Z,19Z)/20:5(5Z,8Z,11Z,14Z,17Z)) + Coenzyme A
DG(16:1(9Z)/22:5(7Z,10Z,13Z,16Z,19Z)/0:0) + Clupanodonoyl-CoA => TG(16:1(9Z)/22:5(7Z,10Z,13Z,16Z,19Z)/22:5(7Z,10Z,13Z,16Z,19Z)) + Coenzyme A
DG(16:1(9Z)/22:5(7Z,10Z,13Z,16Z,19Z)/0:0) + Docosahexaenoyl-CoA => TG(16:1(9Z)/22:5(7Z,10Z,13Z,16Z,19Z)/22:6(4Z,7Z,10Z,13Z,16Z,19Z)) + Coenzyme A
DG(16:1(9Z)/22:6(4Z,7Z,10Z,13Z,16Z,19Z)/0:0) + Palmitoleyl-CoA => TG(16:1(9Z)/22:6(4Z,7Z,10Z,13Z,16Z,19Z)/16:1(9Z)) + Coenzyme A
DG(16:1(9Z)/22:6(4Z,7Z,10Z,13Z,16Z,19Z)/0:0) + cis-Vaccenoyl-CoA => TG(16:1(9Z)/22:6(4Z,7Z,10Z,13Z,16Z,19Z)/18:1(11Z)) + Coenzyme A
DG(16:1(9Z)/22:6(4Z,7Z,10Z,13Z,16Z,19Z)/0:0) + Oleoyl-CoA => TG(16:1(9Z)/22:6(4Z,7Z,10Z,13Z,16Z,19Z)/18:1(9Z)) + Coenzyme A
DG(16:1(9Z)/22:6(4Z,7Z,10Z,13Z,16Z,19Z)/0:0) + Gondoyl-CoA => TG(16:1(9Z)/22:6(4Z,7Z,10Z,13Z,16Z,19Z)/20:1(11Z)) + Coenzyme A
DG(16:1(9Z)/22:6(4Z,7Z,10Z,13Z,16Z,19Z)/0:0) + Meadoyl-CoA => TG(16:1(9Z)/22:6(4Z,7Z,10Z,13Z,16Z,19Z)/20:3(5Z,8Z,11Z)) + Coenzyme A
DG(16:1(9Z)/22:6(4Z,7Z,10Z,13Z,16Z,19Z)/0:0) + Erucoyl-CoA => TG(16:1(9Z)/22:6(4Z,7Z,10Z,13Z,16Z,19Z)/22:1(13Z)) + Coenzyme A
DG(16:1(9Z)/22:6(4Z,7Z,10Z,13Z,16Z,19Z)/0:0) + Nervonoyl-CoA => TG(16:1(9Z)/22:6(4Z,7Z,10Z,13Z,16Z,19Z)/24:1(15Z)) + Coenzyme A
DG(16:1(9Z)/22:6(4Z,7Z,10Z,13Z,16Z,19Z)/0:0) + Linoleoyl-CoA => TG(16:1(9Z)/22:6(4Z,7Z,10Z,13Z,16Z,19Z)/18:2(9Z,12Z)) + Coenzyme A
DG(16:1(9Z)/22:6(4Z,7Z,10Z,13Z,16Z,19Z)/0:0) + γ-Linolenoyl-CoA => TG(16:1(9Z)/22:6(4Z,7Z,10Z,13Z,16Z,19Z)/18:3(6Z,9Z,12Z)) + Coenzyme A
DG(16:1(9Z)/22:6(4Z,7Z,10Z,13Z,16Z,19Z)/0:0) + Arachidonyl-CoA => TG(16:1(9Z)/22:6(4Z,7Z,10Z,13Z,16Z,19Z)/20:4(5Z,8Z,11Z,14Z)) + Coenzyme A
DG(16:1(9Z)/22:6(4Z,7Z,10Z,13Z,16Z,19Z)/0:0) + Docosadienoyl-CoA => TG(16:1(9Z)/22:6(4Z,7Z,10Z,13Z,16Z,19Z)/22:2(13Z,16Z)) + Coenzyme A
DG(16:1(9Z)/22:6(4Z,7Z,10Z,13Z,16Z,19Z)/0:0) + Adrenoyl-CoA => TG(16:1(9Z)/22:6(4Z,7Z,10Z,13Z,16Z,19Z)/22:4(7Z,10Z,13Z,16Z)) + Coenzyme A
DG(16:1(9Z)/22:6(4Z,7Z,10Z,13Z,16Z,19Z)/0:0) + Osbondoyl-CoA => TG(16:1(9Z)/22:6(4Z,7Z,10Z,13Z,16Z,19Z)/22:5(4Z,7Z,10Z,13Z,16Z)) + Coenzyme A
DG(16:1(9Z)/22:6(4Z,7Z,10Z,13Z,16Z,19Z)/0:0) + α-Linolenoyl-CoA => TG(16:1(9Z)/22:6(4Z,7Z,10Z,13Z,16Z,19Z)/18:3(9Z,12Z,15Z)) + Coenzyme A
DG(16:1(9Z)/22:6(4Z,7Z,10Z,13Z,16Z,19Z)/0:0) + Stearidonoyl-CoA => TG(16:1(9Z)/22:6(4Z,7Z,10Z,13Z,16Z,19Z)/18:4(6Z,9Z,12Z,15Z)) + Coenzyme A
DG(16:1(9Z)/22:6(4Z,7Z,10Z,13Z,16Z,19Z)/0:0) + Eicosatetraenoyl-CoA => TG(16:1(9Z)/22:6(4Z,7Z,10Z,13Z,16Z,19Z)/20:4(8Z,11Z,14Z,17Z)) + Coenzyme A
DG(16:1(9Z)/22:6(4Z,7Z,10Z,13Z,16Z,19Z)/0:0) + Eicosapentaenoyl-CoA => TG(16:1(9Z)/22:6(4Z,7Z,10Z,13Z,16Z,19Z)/20:5(5Z,8Z,11Z,14Z,17Z)) + Coenzyme A
DG(16:1(9Z)/22:6(4Z,7Z,10Z,13Z,16Z,19Z)/0:0) + Clupanodonoyl-CoA => TG(16:1(9Z)/22:6(4Z,7Z,10Z,13Z,16Z,19Z)/22:5(7Z,10Z,13Z,16Z,19Z)) + Coenzyme A
DG(16:1(9Z)/22:6(4Z,7Z,10Z,13Z,16Z,19Z)/0:0) + Docosahexaenoyl-CoA => TG(16:1(9Z)/22:6(4Z,7Z,10Z,13Z,16Z,19Z)/22:6(4Z,7Z,10Z,13Z,16Z,19Z)) + Coenzyme A
DG(18:1(11Z)/14:0/0:0) + Gondoyl-CoA => TG(18:1(11Z)/14:0/20:1(11Z)) + Coenzyme A
DG(18:1(11Z)/14:0/0:0) + Meadoyl-CoA => TG(18:1(11Z)/14:0/20:3(5Z,8Z,11Z)) + Coenzyme A
DG(18:1(11Z)/14:0/0:0) + Erucoyl-CoA => TG(18:1(11Z)/14:0/22:1(13Z)) + Coenzyme A
DG(18:1(11Z)/14:0/0:0) + Nervonoyl-CoA => TG(18:1(11Z)/14:0/24:1(15Z)) + Coenzyme A
DG(18:1(11Z)/14:0/0:0) + γ-Linolenoyl-CoA => TG(18:1(11Z)/14:0/18:3(6Z,9Z,12Z)) + Coenzyme A
DG(18:1(11Z)/14:0/0:0) + Arachidonyl-CoA => TG(18:1(11Z)/14:0/20:4(5Z,8Z,11Z,14Z)) + Coenzyme A
DG(18:1(11Z)/14:0/0:0) + Docosadienoyl-CoA => TG(18:1(11Z)/14:0/22:2(13Z,16Z)) + Coenzyme A
DG(18:1(11Z)/14:0/0:0) + Adrenoyl-CoA => TG(18:1(11Z)/14:0/22:4(7Z,10Z,13Z,16Z)) + Coenzyme A
DG(18:1(11Z)/14:0/0:0) + Osbondoyl-CoA => TG(18:1(11Z)/14:0/22:5(4Z,7Z,10Z,13Z,16Z)) + Coenzyme A
DG(18:1(11Z)/14:0/0:0) + α-Linolenoyl-CoA => TG(18:1(11Z)/14:0/18:3(9Z,12Z,15Z)) + Coenzyme A
DG(18:1(11Z)/14:0/0:0) + Stearidonoyl-CoA => TG(18:1(11Z)/14:0/18:4(6Z,9Z,12Z,15Z)) + Coenzyme A
DG(18:1(11Z)/14:0/0:0) + Eicosatetraenoyl-CoA => TG(18:1(11Z)/14:0/20:4(8Z,11Z,14Z,17Z)) + Coenzyme A
DG(18:1(11Z)/14:0/0:0) + Eicosapentaenoyl-CoA => TG(18:1(11Z)/14:0/20:5(5Z,8Z,11Z,14Z,17Z)) + Coenzyme A
DG(18:1(11Z)/14:0/0:0) + Clupanodonoyl-CoA => TG(18:1(11Z)/14:0/22:5(7Z,10Z,13Z,16Z,19Z)) + Coenzyme A
DG(18:1(11Z)/14:0/0:0) + Docosahexaenoyl-CoA => TG(18:1(11Z)/14:0/22:6(4Z,7Z,10Z,13Z,16Z,19Z)) + Coenzyme A
DG(18:1(11Z)/15:0/0:0) + cis-Vaccenoyl-CoA => TG(18:1(11Z)/15:0/18:1(11Z)) + Coenzyme A
DG(18:1(11Z)/15:0/0:0) + Oleoyl-CoA => TG(18:1(11Z)/15:0/18:1(9Z)) + Coenzyme A
DG(18:1(11Z)/15:0/0:0) + Gondoyl-CoA => TG(18:1(11Z)/15:0/20:1(11Z)) + Coenzyme A
DG(18:1(11Z)/15:0/0:0) + Meadoyl-CoA => TG(18:1(11Z)/15:0/20:3(5Z,8Z,11Z)) + Coenzyme A
DG(18:1(11Z)/15:0/0:0) + Erucoyl-CoA => TG(18:1(11Z)/15:0/22:1(13Z)) + Coenzyme A
DG(18:1(11Z)/15:0/0:0) + Nervonoyl-CoA => TG(18:1(11Z)/15:0/24:1(15Z)) + Coenzyme A
DG(18:1(11Z)/15:0/0:0) + Linoleoyl-CoA => TG(18:1(11Z)/15:0/18:2(9Z,12Z)) + Coenzyme A
DG(18:1(11Z)/15:0/0:0) + γ-Linolenoyl-CoA => TG(18:1(11Z)/15:0/18:3(6Z,9Z,12Z)) + Coenzyme A
DG(18:1(11Z)/15:0/0:0) + Arachidonyl-CoA => TG(18:1(11Z)/15:0/20:4(5Z,8Z,11Z,14Z)) + Coenzyme A
DG(18:1(11Z)/15:0/0:0) + Docosadienoyl-CoA => TG(18:1(11Z)/15:0/22:2(13Z,16Z)) + Coenzyme A
DG(18:1(11Z)/15:0/0:0) + Adrenoyl-CoA => TG(18:1(11Z)/15:0/22:4(7Z,10Z,13Z,16Z)) + Coenzyme A
DG(18:1(11Z)/15:0/0:0) + Osbondoyl-CoA => TG(18:1(11Z)/15:0/22:5(4Z,7Z,10Z,13Z,16Z)) + Coenzyme A
DG(18:1(11Z)/15:0/0:0) + α-Linolenoyl-CoA => TG(18:1(11Z)/15:0/18:3(9Z,12Z,15Z)) + Coenzyme A
DG(18:1(11Z)/15:0/0:0) + Stearidonoyl-CoA => TG(18:1(11Z)/15:0/18:4(6Z,9Z,12Z,15Z)) + Coenzyme A
DG(18:1(11Z)/15:0/0:0) + Eicosatetraenoyl-CoA => TG(18:1(11Z)/15:0/20:4(8Z,11Z,14Z,17Z)) + Coenzyme A
DG(18:1(11Z)/15:0/0:0) + Eicosapentaenoyl-CoA => TG(18:1(11Z)/15:0/20:5(5Z,8Z,11Z,14Z,17Z)) + Coenzyme A
DG(18:1(11Z)/15:0/0:0) + Clupanodonoyl-CoA => TG(18:1(11Z)/15:0/22:5(7Z,10Z,13Z,16Z,19Z)) + Coenzyme A
DG(18:1(11Z)/15:0/0:0) + Docosahexaenoyl-CoA => TG(18:1(11Z)/15:0/22:6(4Z,7Z,10Z,13Z,16Z,19Z)) + Coenzyme A
DG(18:1(11Z)/16:0/0:0) + Gondoyl-CoA => TG(18:1(11Z)/16:0/20:1(11Z)) + Coenzyme A
DG(18:1(11Z)/16:0/0:0) + Meadoyl-CoA => TG(18:1(11Z)/16:0/20:3(5Z,8Z,11Z)) + Coenzyme A
DG(18:1(11Z)/16:0/0:0) + Erucoyl-CoA => TG(18:1(11Z)/16:0/22:1(13Z)) + Coenzyme A
DG(18:1(11Z)/16:0/0:0) + Nervonoyl-CoA => TG(18:1(11Z)/16:0/24:1(15Z)) + Coenzyme A
DG(18:1(11Z)/16:0/0:0) + γ-Linolenoyl-CoA => TG(18:1(11Z)/16:0/18:3(6Z,9Z,12Z)) + Coenzyme A
DG(18:1(11Z)/16:0/0:0) + Docosadienoyl-CoA => TG(18:1(11Z)/16:0/22:2(13Z,16Z)) + Coenzyme A
DG(18:1(11Z)/16:0/0:0) + Adrenoyl-CoA => TG(18:1(11Z)/16:0/22:4(7Z,10Z,13Z,16Z)) + Coenzyme A
DG(18:1(11Z)/16:0/0:0) + Osbondoyl-CoA => TG(18:1(11Z)/16:0/22:5(4Z,7Z,10Z,13Z,16Z)) + Coenzyme A
DG(18:1(11Z)/16:0/0:0) + Stearidonoyl-CoA => TG(18:1(11Z)/16:0/18:4(6Z,9Z,12Z,15Z)) + Coenzyme A
DG(18:1(11Z)/16:0/0:0) + Eicosatetraenoyl-CoA => TG(18:1(11Z)/16:0/20:4(8Z,11Z,14Z,17Z)) + Coenzyme A
DG(18:1(11Z)/16:0/0:0) + Eicosapentaenoyl-CoA => TG(18:1(11Z)/16:0/20:5(5Z,8Z,11Z,14Z,17Z)) + Coenzyme A
DG(18:1(11Z)/16:0/0:0) + Clupanodonoyl-CoA => TG(18:1(11Z)/16:0/22:5(7Z,10Z,13Z,16Z,19Z)) + Coenzyme A
DG(18:1(11Z)/16:0/0:0) + Docosahexaenoyl-CoA => TG(18:1(11Z)/16:0/22:6(4Z,7Z,10Z,13Z,16Z,19Z)) + Coenzyme A
DG(18:1(11Z)/18:0/0:0) + Gondoyl-CoA => TG(18:1(11Z)/18:0/20:1(11Z)) + Coenzyme A
DG(18:1(11Z)/18:0/0:0) + Meadoyl-CoA => TG(18:1(11Z)/18:0/20:3(5Z,8Z,11Z)) + Coenzyme A
DG(18:1(11Z)/18:0/0:0) + Erucoyl-CoA => TG(18:1(11Z)/18:0/22:1(13Z)) + Coenzyme A
DG(18:1(11Z)/18:0/0:0) + Nervonoyl-CoA => TG(18:1(11Z)/18:0/24:1(15Z)) + Coenzyme A
DG(18:1(11Z)/18:0/0:0) + γ-Linolenoyl-CoA => TG(18:1(11Z)/18:0/18:3(6Z,9Z,12Z)) + Coenzyme A
DG(18:1(11Z)/18:0/0:0) + Arachidonyl-CoA => TG(18:1(11Z)/18:0/20:4(5Z,8Z,11Z,14Z)) + Coenzyme A
DG(18:1(11Z)/18:0/0:0) + Docosadienoyl-CoA => TG(18:1(11Z)/18:0/22:2(13Z,16Z)) + Coenzyme A
DG(18:1(11Z)/18:0/0:0) + Adrenoyl-CoA => TG(18:1(11Z)/18:0/22:4(7Z,10Z,13Z,16Z)) + Coenzyme A
DG(18:1(11Z)/18:0/0:0) + Osbondoyl-CoA => TG(18:1(11Z)/18:0/22:5(4Z,7Z,10Z,13Z,16Z)) + Coenzyme A
DG(18:1(11Z)/18:0/0:0) + α-Linolenoyl-CoA => TG(18:1(11Z)/18:0/18:3(9Z,12Z,15Z)) + Coenzyme A